Aromatic Acid Breakdown in an organism or community that the file does not name
Subsystem of P2_D4 (Mvgnu/glyclact), a genome-scale metabolic model of an organism or community that the file does not name. It holds 4 reactions and 7 genes.
The model file names no subsystems; reactions are grouped by the subsystem or pathway that their identifiers have in BiGG, VMH, KEGG or MetaCyc, so a group may be only a fragment of its pathway.

reaction | equation | compartment | EC | gene rule | PMID
3HOXPACt2pp: HPA permease | 3 Hydroxyphenylacetic acid C8H8O3 [periplasm] + H+ [periplasm] => 3 Hydroxyphenylacetic acid C8H8O3 [cytosol] + H+ [cytosol] | several | - | EOLJMFIJ_03608 | -
3HPAOX: HPA monooxygenase | 3 Hydroxyphenylacetic acid C8H8O3 + H+ + NADH + O2 => 3-4-Dihydroxyphenylacetate + H2O + NAD+ | cytosol | 1.14.13.3, 1.14.14.9 | EOLJMFIJ_03611 or (EOLJMFIJ_03610 and EOLJMFIJ_03611) | -
OPETDC: OPET decarboxylase | 5-Carboxy-2-oxohept-3-enedioate + H+ => 2-Hydroxyhepta-2-4-dienedioate + CO2 | cytosol | - | EOLJMFIJ_03602 | -
PACt1: Phenylacetic acid transport via outer membrane porin | Phenylacetic acid [extracellular space] <=> Phenylacetic acid [periplasm] | several | - | EOLJMFIJ_01358 or EOLJMFIJ_01669 or EOLJMFIJ_02942 | -